One subsystem of bin19.mdl (vicru93/Community-scale-metabolic-modelling-in-AD), a genome-scale metabolic model of an organism or community that the file does not name: 7 reactions and 1 gene.
The model file names no subsystems; reactions are grouped by the subsystem or pathway that their identifiers have in BiGG, VMH, KEGG or MetaCyc, so a group may be only a fragment of its pathway.

1. Hexanoyl-CoA:acetyl-CoA C-acyltransferase, EC 2.3.1.16
   CoA + 3-Oxooctanoyl-CoA -> Acetyl-CoA + Hexanoyl-CoA  (cytosol)
   Genes: bin19.fa_assembly.RAST.CDS.650
   Rhea 31206; KEGG R04747; MetaNetX MNXR109092

2. butanoyl-CoA:acetyl-CoA C-butanoyltransferase, EC 2.3.1.16, 2.3.1.9
   Acetyl-CoA + Butyryl-CoA <-> CoA + 3-Oxohexanoyl-CoA  (cytosol)
   Genes: bin19.fa_assembly.RAST.CDS.650 or bin19.fa_assembly.RAST.CDS.650
   Rhea 31114; KEGG R01177; MetaNetX MNXR95196

3. Octanoyl-CoA:acetyl-CoA C-acyltransferase, EC 2.3.1.16
   CoA + 3-Oxodecanoyl-CoA -> Acetyl-CoA + Octanoyl-CoA  (cytosol)
   Genes: bin19.fa_assembly.RAST.CDS.650
   Rhea 31090; KEGG R03778; MetaNetX MNXR95198

4. myristoyl-CoA:acetylCoA C-myristoyltransferase, EC 2.3.1.155, 2.3.1.16
   CoA + 3-Oxopalmitoyl-CoA -> Acetyl-CoA + Myristoyl-CoA  (cytosol)
   Genes: bin19.fa_assembly.RAST.CDS.650
   Rhea 18164, 18163; KEGG R03991; MetaNetX MNXR95203

5. Decanoyl-CoA:acetyl-CoA C-acyltransferase, EC 2.3.1.16
   CoA + 3-Oxododecanoyl-CoA -> Acetyl-CoA + Decanoyl-CoA  (cytosol)
   Genes: bin19.fa_assembly.RAST.CDS.650
   Rhea 31186; KEGG R04742; MetaNetX MNXR95200

6. Lauroyl-CoA:acetyl-CoA C-acyltransferase, EC 2.3.1.16
   CoA + 3-Oxotetradecanoyl-CoA -> Acetyl-CoA + Lauroyl-CoA  (cytosol)
   Genes: bin19.fa_assembly.RAST.CDS.650
   Rhea 31094; KEGG R03858; MetaNetX MNXR95201

7. fatty-acyl-CoA synthase (n-C18:0CoA)
   2 NADPH + 3 H+ + Malonyl-CoA + Palmitoyl-CoA -> H2O + 2 NADP + CoA + CO2 + strcoa  (cytosol)
   MetaNetX MNXR99405

Subsystem: Fatty acid elongation